Fatty acid synthesis in Escherichia coli KTE116
Subsystem of AGORA2 Escherichia coli KTE116, a genome-scale metabolic model of Escherichia coli KTE116, version 2.01. It holds 132 reactions and 14 genes.

1. 10-methyl-trans-undec-2-enoyl-ACPNAD+ oxidoreductase (A-specific) (EAR10M11x), EC 1.3.1.9
   10-methyl-trans-undec-2-enoyl-ACP + H+ + NADH → 10-methyl-undecanoyl-ACP + NAD+  (cytosol)
   Genes: A1Y3_RS13705

2. 10-methyl-undecanoyl-ACPmalonyl-[acyl-carrier-protein] C-acyltransferase (decarboxylating) (3OAS10M11), EC 2.3.1.41
   10-methyl-undecanoyl-ACP + H+ + Malonyl-[acyl-carrier protein] → 12-methyl-3-oxo-tridecanoyl-ACP + acyl carrier protein + CO2  (cytosol)
   Genes: A1Y3_RS15205 and A1Y3_RS15225

3. 12-methyl-3-oxo-tridecanoyl-ACPNADP+ oxidoreductase (3OAR12M13), EC 1.1.1.100
   12-methyl-3-oxo-tridecanoyl-ACP + H+ + NADPH ⇌ 12-methyl-3-hydroxy-tridecanoyl-ACP + NADP+  (cytosol)
   Genes: A1Y3_RS15215 or A1Y3_RS21215

4. Fatty-acyl-ACP synthase (n-C14:0ACP), reversed (FAS140ACPrev)
   acyl carrier protein + CO2 + H2O + Myristoyl-ACP (n-C14:0ACP) + 2 NADP+ → Dodecanoyl-ACP (n-C12:0ACP) + 3 H+ + Malonyl-[acyl-carrier protein] + 2 NADPH  (cytosol)

5. 3-oxoacyl-[acyl-carrier-protein] synthase (n-C14:0) (3OAS140), EC 2.3.1.41
   Dodecanoyl-ACP (n-C12:0ACP) + H+ + Malonyl-[acyl-carrier protein] → 3-Oxotetradecanoyl-[acyl-carrier protein] + acyl carrier protein + CO2  (cytosol)
   Genes: (A1Y3_RS15225 and A1Y3_RS15205) or A1Y3_RS08550

6. 3-oxoacyl-[acyl-carrier-protein] reductase (n-C14:0) (3OAR140), EC 1.1.1.100
   3-Oxotetradecanoyl-[acyl-carrier protein] + H+ + NADPH ⇌ (R)-3-Hydroxytetradecanoyl-[acyl-carrier protein] + NADP+  (cytosol)
   Genes: A1Y3_RS21215 or A1Y3_RS15215

7. 3-hydroxyacyl-[acyl-carrier-protein] dehydratase (n-C14:0) (3HAD140), EC 4.2.1.59
   (R)-3-Hydroxytetradecanoyl-[acyl-carrier protein] → H2O + trans-Tetradec-2-enoyl-[acyl-carrier protein]  (cytosol)

8. enoyl-[acyl-carrier-protein] reductase (NADH) (n-C14:0) (EAR140x), EC 1.3.1.9
   H+ + NADH + trans-Tetradec-2-enoyl-[acyl-carrier protein] → Myristoyl-ACP (n-C14:0ACP) + NAD+  (cytosol)
   Genes: A1Y3_RS13705

9. 3-oxoacyl-[acyl-carrier-protein] synthase (n-C16:0) (3OAS160), EC 2.3.1.41
   H+ + Malonyl-[acyl-carrier protein] + Myristoyl-ACP (n-C14:0ACP) → 3-Oxohexadecanoyl-[acyl-carrier protein] + acyl carrier protein + CO2  (cytosol)
   Genes: (A1Y3_RS15225 and A1Y3_RS15205) or A1Y3_RS08550

10. 3-oxoacyl-[acyl-carrier-protein] reductase (n-C16:0) (3OAR160), EC 1.1.1.100
   3-Oxohexadecanoyl-[acyl-carrier protein] + H+ + NADPH ⇌ R-3-hydroxypalmitoyl-[acyl-carrier protein] + NADP+  (cytosol)
   Genes: A1Y3_RS21215 or A1Y3_RS15215

11. 3-hydroxyacyl-[acyl-carrier-protein] dehydratase (n-C16:0) (3HAD160), EC 4.2.1.59
   R-3-hydroxypalmitoyl-[acyl-carrier protein] → H2O + trans-Hexadec-2-enoyl-[acyl-carrier protein]  (cytosol)

12. enoyl-[acyl-carrier-protein] reductase (NADH) (n-C16:0) (EAR160x), EC 1.3.1.9
   H+ + NADH + trans-Hexadec-2-enoyl-[acyl-carrier protein] → NAD+ + Palmitoyl-ACP (n-C16:0ACP)  (cytosol)
   Genes: A1Y3_RS13705

13. 3-oxoacyl-[acyl-carrier-protein] synthase (n-C18:0) (3OAS180), EC 2.3.1.41
   H+ + Malonyl-[acyl-carrier protein] + Palmitoyl-ACP (n-C16:0ACP) → 3-Oxooctadecanoyl-[acyl-carrier protein] + acyl carrier protein + CO2  (cytosol)
   Genes: A1Y3_RS15205 and A1Y3_RS15225

14. 3-oxoacyl-[acyl-carrier-protein] reductase (n-C18:0) (3OAR180), EC 1.1.1.100
   3-Oxooctadecanoyl-[acyl-carrier protein] + H+ + NADPH ⇌ (R)-3-Hydroxyoctadecanoyl-[acyl-carrier protein] + NADP+  (cytosol)
   Genes: A1Y3_RS21215 or A1Y3_RS15215

15. 3-hydroxyacyl-[acyl-carrier-protein] dehydratase (n-C18:0) (3HAD180), EC 4.2.1.59
   (R)-3-Hydroxyoctadecanoyl-[acyl-carrier protein] → H2O + trans-octadec-2-enoyl-[acyl-carrier protein]  (cytosol)

16. enoyl-[acyl-carrier-protein] reductase (NADH) (n-C18:0) (EAR180x), EC 1.3.1.9
   H+ + NADH + trans-octadec-2-enoyl-[acyl-carrier protein] → NAD+ + Octadecanoyl-ACP (n-C18:0ACP)  (cytosol)
   Genes: A1Y3_RS13705

17. 3-oxoacyl-[acyl-carrier-protein] synthase (n-C10:0) (3OAS100), EC 2.3.1.41
   H+ + Malonyl-[acyl-carrier protein] + Octanoyl-ACP (n-C8:0ACP) → 3-Oxodecanoyl-[acyl-carrier protein] + acyl carrier protein + CO2  (cytosol)
   Genes: (A1Y3_RS15205 and A1Y3_RS15225) or A1Y3_RS08550

18. 3-oxoacyl-[acyl-carrier-protein] reductase (n-C10:0) (3OAR100), EC 1.1.1.100
   3-Oxodecanoyl-[acyl-carrier protein] + H+ + NADPH ⇌ (R)-3-Hydroxydecanoyl-[acyl-carrier protein] + NADP+  (cytosol)
   Genes: A1Y3_RS15215 or A1Y3_RS21215

19. 3-hydroxyacyl-[acyl-carrier-protein] dehydratase (n-C10:0) (3HAD100), EC 4.2.1.59
   (R)-3-Hydroxydecanoyl-[acyl-carrier protein] → H2O + trans-Dec-2-enoyl-[acyl-carrier protein]  (cytosol)

20. enoyl-[acyl-carrier-protein] reductase (NADH) (n-C10:0) (EAR100x), EC 1.3.1.9
   H+ + NADH + trans-Dec-2-enoyl-[acyl-carrier protein] → Decanoyl-ACP (n-C10:0ACP) + NAD+  (cytosol)
   Genes: A1Y3_RS13705

21. 3-oxoacyl-[acyl-carrier-protein] synthase (n-C12:0) (3OAS120), EC 2.3.1.41
   Decanoyl-ACP (n-C10:0ACP) + H+ + Malonyl-[acyl-carrier protein] → 3-Oxododecanoyl-[acyl-carrier protein] + acyl carrier protein + CO2  (cytosol)
   Genes: (A1Y3_RS15225 and A1Y3_RS15205) or A1Y3_RS08550

22. 3-oxoacyl-[acyl-carrier-protein] reductase (n-C12:0) (3OAR120), EC 1.1.1.100
   3-Oxododecanoyl-[acyl-carrier protein] + H+ + NADPH ⇌ (R)-3-Hydroxydodecanoyl-[acyl-carrier protein] + NADP+  (cytosol)
   Genes: A1Y3_RS15215 or A1Y3_RS21215

23. 3-hydroxyacyl-[acyl-carrier-protein] dehydratase (n-C12:0) (3HAD120), EC 4.2.1.59
   (R)-3-Hydroxydodecanoyl-[acyl-carrier protein] → H2O + trans-Dodec-2-enoyl-[acyl-carrier protein]  (cytosol)

24. enoyl-[acyl-carrier-protein] reductase (NADH) (n-C12:0) (EAR120x), EC 1.3.1.9
   H+ + NADH + trans-Dodec-2-enoyl-[acyl-carrier protein] → Dodecanoyl-ACP (n-C12:0ACP) + NAD+  (cytosol)
   Genes: A1Y3_RS13705

25. 10-methyl-dodecanoyl-ACPmalonyl-[acyl-carrier-protein] C-acyltransferase (decarboxylating) (3OAS10M12), EC 2.3.1.41
   10-methyl-dodecanoyl-ACP + H+ + Malonyl-[acyl-carrier protein] → 12-methyl-3-oxo-tetra-decanoyl-ACP + acyl carrier protein + CO2  (cytosol)
   Genes: A1Y3_RS15225 and A1Y3_RS15205

26. 12-methyl-3-oxo-tetra-decanoyl-ACPNADP+ oxidoreductase (3OAR12M14), EC 1.1.1.100
   12-methyl-3-oxo-tetra-decanoyl-ACP + H+ + NADPH ⇌ 12-methyl-3-hydroxy-tetra-decanoyl-ACP + NADP+  (cytosol)
   Genes: A1Y3_RS15215 or A1Y3_RS21215

27. 12-methyl-3-hydroxy-tetra-decanoyl-ACP hydro-lyase (3HAD12M14), EC 4.2.1.59
   12-methyl-3-hydroxy-tetra-decanoyl-ACP → 12-methyl-trans-tetra-dec-2-enoyl-ACP + H2O  (cytosol)

28. 12-methyl-trans-tetra-dec-2-enoyl-ACPNAD+ oxidoreductase (A-specific) (EAR12M14x), EC 1.3.1.9
   12-methyl-trans-tetra-dec-2-enoyl-ACP + H+ + NADH → 12-methyl-tetra-decanoyl-ACP + NAD+  (cytosol)
   Genes: A1Y3_RS13705

29. 12-methyl-tetra-decanoyl-ACPmalonyl-[acyl-carrier-protein] C-acyltransferase (decarboxylating) (3OAS12M14), EC 2.3.1.41
   12-methyl-tetra-decanoyl-ACP + H+ + Malonyl-[acyl-carrier protein] → 14-methyl-3-oxo-hexa-decanoyl-ACP + acyl carrier protein + CO2  (cytosol)
   Genes: A1Y3_RS15225 and A1Y3_RS15205

30. 14-methyl-3-oxo-hexa-decanoyl-ACPNADP+ oxidoreductase (3OAR14M16), EC 1.1.1.100
   14-methyl-3-oxo-hexa-decanoyl-ACP + H+ + NADPH ⇌ 14-methyl-3-hydroxy-hexa-decanoyl-ACP + NADP+  (cytosol)
   Genes: A1Y3_RS15215 or A1Y3_RS21215

31. 14-methyl-3-hydroxy-hexa-decanoyl-ACP hydro-lyase (3HAD14M16), EC 4.2.1.59
   14-methyl-3-hydroxy-hexa-decanoyl-ACP → 14-methyl-trans-hexa-dec-2-enoyl-ACP + H2O  (cytosol)

32. 14-methyl-trans-hexa-dec-2-enoyl-ACPNAD+ oxidoreductase (A-specific) (EAR14M16x), EC 1.3.1.9
   14-methyl-trans-hexa-dec-2-enoyl-ACP + H+ + NADH → 14-methyl-hexa-decanoyl-ACP + NAD+  (cytosol)
   Genes: A1Y3_RS13705

33. 11-methyl-dodecanoyl-ACPmalonyl-[acyl-carrier-protein] C-acyltransferase (decarboxylating) (3OAS11M12), EC 2.3.1.41
   11-methyl-dodecanoyl-ACP + H+ + Malonyl-[acyl-carrier protein] → 13-methyl-3-oxo-tetra-decanoyl-ACP + acyl carrier protein + CO2  (cytosol)
   Genes: A1Y3_RS15225 and A1Y3_RS15205

34. 13-methyl-3-oxo-tetra-decanoyl-ACPNADP+ oxidoreductase (3OAR13M14), EC 1.1.1.100
   13-methyl-3-oxo-tetra-decanoyl-ACP + H+ + NADPH ⇌ 13-methyl-3-hydroxy-tetra-decanoyl-ACP + NADP+  (cytosol)
   Genes: A1Y3_RS21215 or A1Y3_RS15215

35. 13-methyl-3-hydroxy-tetra-decanoyl-ACP hydro-lyase (3HAD13M14), EC 4.2.1.59
   13-methyl-3-hydroxy-tetra-decanoyl-ACP → 13-methyl-trans-tetra-dec-2-enoyl-ACP + H2O  (cytosol)

36. 13-methyl-trans-tetra-dec-2-enoyl-ACPNAD+ oxidoreductase (A-specific) (EAR13M14x), EC 1.3.1.9
   13-methyl-trans-tetra-dec-2-enoyl-ACP + H+ + NADH → 13-methyl-tetra-decanoyl-ACP + NAD+  (cytosol)
   Genes: A1Y3_RS13705

37. 13-methyl-tetra-decanoyl-ACPmalonyl-[acyl-carrier-protein] C-acyltransferase (decarboxylating) (3OAS13M14), EC 2.3.1.41
   13-methyl-tetra-decanoyl-ACP + H+ + Malonyl-[acyl-carrier protein] → 15-methyl-3-oxo-hexa-decanoyl-ACP + acyl carrier protein + CO2  (cytosol)
   Genes: A1Y3_RS15205 and A1Y3_RS15225

38. 15-methyl-3-oxo-hexa-decanoyl-ACPNADP+ oxidoreductase (3OAR15M16), EC 1.1.1.100
   15-methyl-3-oxo-hexa-decanoyl-ACP + H+ + NADPH ⇌ 15-methyl-3-hydroxy-hexa-decanoyl-ACP + NADP+  (cytosol)
   Genes: A1Y3_RS15215 or A1Y3_RS21215

39. 15-methyl-3-hydroxy-hexa-decanoyl-ACP hydro-lyase (3HAD15M16), EC 4.2.1.59
   15-methyl-3-hydroxy-hexa-decanoyl-ACP → 15-methyl-trans-hexa-dec-2-enoyl-ACP + H2O  (cytosol)

40. 15-methyl-trans-hexa-dec-2-enoyl-ACPNAD+ oxidoreductase (A-specific) (EAR15M16x), EC 1.3.1.9
   15-methyl-trans-hexa-dec-2-enoyl-ACP + H+ + NADH → 15-methyl-hexa-decanoyl-ACP + NAD+  (cytosol)
   Genes: A1Y3_RS13705

41. 12-methyl-tridecanoyl-ACPmalonyl-[acyl-carrier-protein] C-acyltransferase (decarboxylating) (3OAS12M13), EC 2.3.1.41
   12-methyl-tridecanoyl-ACP + H+ + Malonyl-[acyl-carrier protein] → 14-methyl-3-oxo-pentadecanoyl-ACP + acyl carrier protein + CO2  (cytosol)
   Genes: A1Y3_RS15225 and A1Y3_RS15205

42. 14-methyl-3-oxo-pentadecanoyl-ACPNADP+ oxidoreductase (3OAR14M15), EC 1.1.1.100
   14-methyl-3-oxo-pentadecanoyl-ACP + H+ + NADPH ⇌ 14-methyl-3-hydroxy-pentadecanoyl-ACP + NADP+  (cytosol)
   Genes: A1Y3_RS15215 or A1Y3_RS21215

43. 2-methylpropionyl-ACPmalonyl-[acyl-carrier-protein] C-acyltransferase (decarboxylating) (3OAS2M3), EC 2.3.1.41
   2-methylpropionyl-ACP,isobutyryl-ACP + H+ + Malonyl-[acyl-carrier protein] → 4-methyl-3-oxo-pentanoyl-ACP + acyl carrier protein + CO2  (cytosol)
   Genes: A1Y3_RS15225 and A1Y3_RS15205

44. 4-methyl-3-oxo-pentanoyl-ACPNADP+ oxidoreductase (3OAR4M5), EC 1.1.1.100
   4-methyl-3-oxo-pentanoyl-ACP + H+ + NADPH ⇌ 4-methyl-3-hydroxy-pentanoyl-ACP + NADP+  (cytosol)
   Genes: A1Y3_RS15215 or A1Y3_RS21215

45. 3-methylbutanoyl-ACPmalonyl-[acyl-carrier-protein] C-acyltransferase (decarboxylating) (3OAS3M4), EC 2.3.1.41
   3-methylbutanoyl-ACP,isovaleryl-ACP + H+ + Malonyl-[acyl-carrier protein] → 5-methyl-3-oxo-hexanoyl-ACP + acyl carrier protein + CO2  (cytosol)
   Genes: A1Y3_RS15205 and A1Y3_RS15225

46. 5-methyl-3-oxo-hexanoyl-ACPNADP+ oxidoreductase (3OAR5M6), EC 1.1.1.100
   5-methyl-3-oxo-hexanoyl-ACP + H+ + NADPH ⇌ 5-methyl-3-hydroxy-hexanoyl-ACP + NADP+  (cytosol)
   Genes: A1Y3_RS21215 or A1Y3_RS15215

47. 5-methyl-3-hydroxy-hexanoyl-ACP hydro-lyase (3HAD5M6), EC 4.2.1.59
   5-methyl-3-hydroxy-hexanoyl-ACP → 5-methyl-trans-hex-2-enoyl-ACP + H2O  (cytosol)

48. 5-methyl-trans-hex-2-enoyl-ACPNAD+ oxidoreductase (A-specific) (EAR5M6x), EC 1.3.1.9
   5-methyl-trans-hex-2-enoyl-ACP + H+ + NADH → 5-methyl-hexanoyl-ACP + NAD+  (cytosol)
   Genes: A1Y3_RS13705

49. 5-methyl-hexanoyl-ACPmalonyl-[acyl-carrier-protein] C-acyltransferase (decarboxylating) (3OAS5M6), EC 2.3.1.41
   5-methyl-hexanoyl-ACP + H+ + Malonyl-[acyl-carrier protein] → 7-methyl-3-oxo-octanoyl-ACP + acyl carrier protein + CO2  (cytosol)
   Genes: A1Y3_RS15225 and A1Y3_RS15205

50. 7-methyl-3-oxo-octanoyl-ACPNADP+ oxidoreductase (3OAR7M8), EC 1.1.1.100
   7-methyl-3-oxo-octanoyl-ACP + H+ + NADPH ⇌ 7-methyl-3-hydroxy-octanoyl-ACP + NADP+  (cytosol)
   Genes: A1Y3_RS21215 or A1Y3_RS15215

51. 7-methyl-3-hydroxy-octanoyl-ACP hydro-lyase (3HAD7M8), EC 4.2.1.59
   7-methyl-3-hydroxy-octanoyl-ACP → 7-methyl-trans-oct-2-enoyl-ACP + H2O  (cytosol)

52. 7-methyl-trans-oct-2-enoyl-ACPNAD+ oxidoreductase (A-specific) (EAR7M8x), EC 1.3.1.9
   7-methyl-trans-oct-2-enoyl-ACP + H+ + NADH → 7-methyl-octanoyl-ACP + NAD+  (cytosol)
   Genes: A1Y3_RS13705

53. 7-methyl-octanoyl-ACPmalonyl-[acyl-carrier-protein] C-acyltransferase (decarboxylating) (3OAS7M8), EC 2.3.1.41
   7-methyl-octanoyl-ACP + H+ + Malonyl-[acyl-carrier protein] → 9-methyl-3-oxo-decanoyl-ACP + acyl carrier protein + CO2  (cytosol)
   Genes: A1Y3_RS15225 and A1Y3_RS15205

54. 9-methyl-3-oxo-decanoyl-ACPNADP+ oxidoreductase (3OAR9M10), EC 1.1.1.100
   9-methyl-3-oxo-decanoyl-ACP + H+ + NADPH ⇌ 9-methyl-3-hydroxy-decanoyl-ACP + NADP+  (cytosol)
   Genes: A1Y3_RS21215 or A1Y3_RS15215

55. 9-methyl-3-hydroxy-decanoyl-ACP hydro-lyase (3HAD9M10), EC 4.2.1.59
   9-methyl-3-hydroxy-decanoyl-ACP → 9-methyl-trans-dec-2-enoyl-ACP + H2O  (cytosol)

56. 9-methyl-trans-dec-2-enoyl-ACPNAD+ oxidoreductase (A-specific) (EAR9M10x), EC 1.3.1.9
   9-methyl-trans-dec-2-enoyl-ACP + H+ + NADH → 9-methyl-decanoyl-ACP + NAD+  (cytosol)
   Genes: A1Y3_RS13705

57. 9-methyl-decanoyl-ACPmalonyl-[acyl-carrier-protein] C-acyltransferase (decarboxylating) (3OAS9M10), EC 2.3.1.41
   9-methyl-decanoyl-ACP + H+ + Malonyl-[acyl-carrier protein] → 11-methyl-3-oxo-dodecanoyl-ACP + acyl carrier protein + CO2  (cytosol)
   Genes: A1Y3_RS15225 and A1Y3_RS15205

58. 11-methyl-3-oxo-dodecanoyl-ACPNADP+ oxidoreductase (3OAR11M12), EC 1.1.1.100
   11-methyl-3-oxo-dodecanoyl-ACP + H+ + NADPH ⇌ 11-methyl-3-hydroxy-dodecanoyl-ACP + NADP+  (cytosol)
   Genes: A1Y3_RS15215 or A1Y3_RS21215

59. 11-methyl-3-hydroxy-dodecanoyl-ACP hydro-lyase (3HAD11M12), EC 4.2.1.59
   11-methyl-3-hydroxy-dodecanoyl-ACP → 11-methyl-trans-dodec-2-enoyl-ACP + H2O  (cytosol)

60. 11-methyl-trans-dodec-2-enoyl-ACPNAD+ oxidoreductase (A-specific) (EAR11M12x), EC 1.3.1.9
   11-methyl-trans-dodec-2-enoyl-ACP + H+ + NADH → 11-methyl-dodecanoyl-ACP + NAD+  (cytosol)
   Genes: A1Y3_RS13705

61. 4-methyl-3-oxo-hexanoyl-ACPmalonyl-[acyl-carrier-protein] C-acyltransferase (decarboxylating) (3OAS4M3O6), EC 2.3.1.41
   2-methylbutanoyl-ACP,2-methylbutyryl-ACP + H+ + Malonyl-[acyl-carrier protein] → 4-methyl-3-oxo-hexanoyl-ACP + acyl carrier protein + CO2  (cytosol)
   Genes: A1Y3_RS15225 and A1Y3_RS15205

62. 4-methyl-3-oxo-hexanoyl-ACPNADP+ oxidoreductase (3OAR4M6), EC 1.1.1.100
   4-methyl-3-oxo-hexanoyl-ACP + H+ + NADPH ⇌ 4-methyl-3-hydroxy-hexanoyl-ACP + NADP+  (cytosol)
   Genes: A1Y3_RS15215 or A1Y3_RS21215

63. 4-methyl-3-hydroxy-hexanoyl-ACP hydro-lyase (3HAD4M6), EC 4.2.1.59
   4-methyl-3-hydroxy-hexanoyl-ACP → 4-methyl-trans-hex-2-enoyl-ACP + H2O  (cytosol)

64. 4-methyl-trans-hex-2-enoyl-ACPNAD+ oxidoreductase (A-specific) (EAR4M6x), EC 1.3.1.9
   4-methyl-trans-hex-2-enoyl-ACP + H+ + NADH → 4-methyl-hexanoyl-ACP + NAD+  (cytosol)
   Genes: A1Y3_RS13705

65. 4-methyl-hexanoyl-ACPmalonyl-[acyl-carrier-protein] C-acyltransferase (decarboxylating) (3OAS4M6), EC 2.3.1.41
   4-methyl-hexanoyl-ACP + H+ + Malonyl-[acyl-carrier protein] → 6-methyl-3-oxo-octanoyl-ACP + acyl carrier protein + CO2  (cytosol)
   Genes: A1Y3_RS15225 and A1Y3_RS15205

66. 6-methyl-3-oxo-octanoyl-ACPNADP+ oxidoreductase (3OAR6M8), EC 1.1.1.100
   6-methyl-3-oxo-octanoyl-ACP + H+ + NADPH ⇌ 6-methyl-3-hydroxy-octanoyl-ACP + NADP+  (cytosol)
   Genes: A1Y3_RS15215 or A1Y3_RS21215

67. 6-methyl-3-hydroxy-octanoyl-ACP hydro-lyase (3HAD6M8), EC 4.2.1.59
   6-methyl-3-hydroxy-octanoyl-ACP → 6-methyl-trans-oct-2-enoyl-ACP + H2O  (cytosol)

68. 6-methyl-trans-oct-2-enoyl-ACPNAD+ oxidoreductase (A-specific) (EAR6M8x), EC 1.3.1.9
   6-methyl-trans-oct-2-enoyl-ACP + H+ + NADH → 6-methyl-octanoyl-ACP + NAD+  (cytosol)
   Genes: A1Y3_RS13705

69. 6-methyl-octanoyl-ACPmalonyl-[acyl-carrier-protein] C-acyltransferase (decarboxylating) (3OAS6M8), EC 2.3.1.41
   6-methyl-octanoyl-ACP + H+ + Malonyl-[acyl-carrier protein] → 8-methyl-3-oxo-decanoyl-ACP + acyl carrier protein + CO2  (cytosol)
   Genes: A1Y3_RS15225 and A1Y3_RS15205

70. 8-methyl-3-oxo-decanoyl-ACPNADP+ oxidoreductase (3OAR8M10), EC 1.1.1.100
   8-methyl-3-oxo-decanoyl-ACP + H+ + NADPH ⇌ 8-methyl-3-hydroxy-decanoyl-ACP + NADP+  (cytosol)
   Genes: A1Y3_RS15215 or A1Y3_RS21215

71. 8-methyl-3-hydroxy-decanoyl-ACP hydro-lyase (3HAD8M10), EC 4.2.1.59
   8-methyl-3-hydroxy-decanoyl-ACP → 8-methyl-trans-dec-2-enoyl-ACP + H2O  (cytosol)

72. 8-methyl-trans-dec-2-enoyl-ACPNAD+ oxidoreductase (A-specific) (EAR8M10x), EC 1.3.1.9
   8-methyl-trans-dec-2-enoyl-ACP + H+ + NADH → 8-methyl-decanoyl-ACP + NAD+  (cytosol)
   Genes: A1Y3_RS13705

73. 8-methyl-decanoyl-ACPmalonyl-[acyl-carrier-protein] C-acyltransferase (decarboxylating) (3OAS8M10), EC 2.3.1.41
   8-methyl-decanoyl-ACP + H+ + Malonyl-[acyl-carrier protein] → 10-methyl-3-oxo-dodecanoyl-ACP + acyl carrier protein + CO2  (cytosol)
   Genes: A1Y3_RS15225 and A1Y3_RS15205

74. 10-methyl-3-oxo-dodecanoyl-ACPNADP+ oxidoreductase (3OAR10M12), EC 1.1.1.100
   10-methyl-3-oxo-dodecanoyl-ACP + H+ + NADPH ⇌ 10-methyl-3-hydroxy-dodecanoyl-ACP + NADP+  (cytosol)
   Genes: A1Y3_RS21215 or A1Y3_RS15215

75. 10-methyl-3-hydroxy-dodecanoyl-ACP hydro-lyase (3HAD10M12), EC 4.2.1.59
   10-methyl-3-hydroxy-dodecanoyl-ACP → 10-methyl-trans-dodec-2-enoyl-ACP + H2O  (cytosol)

76. 10-methyl-trans-dodec-2-enoyl-ACPNAD+ oxidoreductase (A-specific) (EAR10M12x), EC 1.3.1.9
   10-methyl-trans-dodec-2-enoyl-ACP + H+ + NADH → 10-methyl-dodecanoyl-ACP + NAD+  (cytosol)
   Genes: A1Y3_RS13705

77. 4-methyl-pentanoyl-ACPmalonyl-[acyl-carrier-protein] C-acyltransferase (decarboxylating) (3OAS4M5), EC 2.3.1.41
   4-methyl-pentanoyl-ACP + H+ + Malonyl-[acyl-carrier protein] → 6-methyl-3-oxo-heptanoyl-ACP + acyl carrier protein + CO2  (cytosol)
   Genes: A1Y3_RS15205 and A1Y3_RS15225

78. 6-methyl-3-oxo-heptanoyl-ACPNADP+ oxidoreductase (3OAR6M7), EC 1.1.1.100
   6-methyl-3-oxo-heptanoyl-ACP + H+ + NADPH ⇌ 6-methyl-3-hydroxy-heptanoyl-ACP + NADP+  (cytosol)
   Genes: A1Y3_RS21215 or A1Y3_RS15215

79. 3-oxoacyl-[acyl-carrier-protein] synthase (n-C6:0) (3OAS60), EC 2.3.1.41
   Butyryl-ACP (n-C4:0ACP) + H+ + Malonyl-[acyl-carrier protein] → 3-Oxohexanoyl-[acyl-carrier protein] + acyl carrier protein + CO2  (cytosol)
   Genes: (A1Y3_RS15205 and A1Y3_RS15225) or A1Y3_RS08550

80. 3-oxoacyl-[acyl-carrier-protein] reductase (n-C6:0) (3OAR60), EC 1.1.1.100
   3-Oxohexanoyl-[acyl-carrier protein] + H+ + NADPH ⇌ (R)-3-Hydroxyhexanoyl-[acyl-carrier protein] + NADP+  (cytosol)
   Genes: A1Y3_RS15215 or A1Y3_RS21215

81. 3-hydroxyacyl-[acyl-carrier-protein] dehydratase (n-C6:0) (3HAD60), EC 4.2.1.59
   (R)-3-Hydroxyhexanoyl-[acyl-carrier protein] → H2O + trans-Hex-2-enoyl-[acyl-carrier protein]  (cytosol)

82. enoyl-[acyl-carrier-protein] reductase (NADH) (n-C6:0) (EAR60x), EC 1.3.1.9
   H+ + NADH + trans-Hex-2-enoyl-[acyl-carrier protein] → Hexanoyl-ACP (n-C6:0ACP) + NAD+  (cytosol)
   Genes: A1Y3_RS13705

83. 3-oxoacyl-[acyl-carrier-protein] synthase (n-C8:0) (3OAS80), EC 2.3.1.41
   H+ + Hexanoyl-ACP (n-C6:0ACP) + Malonyl-[acyl-carrier protein] → 3-Oxooctanoyl-[acyl-carrier protein] + acyl carrier protein + CO2  (cytosol)
   Genes: (A1Y3_RS15225 and A1Y3_RS15205) or A1Y3_RS08550

84. 3-oxoacyl-[acyl-carrier-protein] reductase (n-C8:0) (3OAR80), EC 1.1.1.100
   3-Oxooctanoyl-[acyl-carrier protein] + H+ + NADPH ⇌ (R)-3-Hydroxyoctanoyl-[acyl-carrier protein] + NADP+  (cytosol)
   Genes: A1Y3_RS21215 or A1Y3_RS15215

85. 3-hydroxyacyl-[acyl-carrier-protein] dehydratase (n-C8:0) (3HAD80), EC 4.2.1.59
   (R)-3-Hydroxyoctanoyl-[acyl-carrier protein] → H2O + trans-Oct-2-enoyl-[acyl-carrier protein]  (cytosol)

86. enoyl-[acyl-carrier-protein] reductase (NADH) (n-C8:0) (EAR80x), EC 1.3.1.9
   H+ + NADH + trans-Oct-2-enoyl-[acyl-carrier protein] → NAD+ + Octanoyl-ACP (n-C8:0ACP)  (cytosol)
   Genes: A1Y3_RS13705

87. 6-methyl-heptanoyl-ACPmalonyl-[acyl-carrier-protein] C-acyltransferase (decarboxylating) (3OAS6M7), EC 2.3.1.41
   6-methyl-heptanoyl-ACP + H+ + Malonyl-[acyl-carrier protein] → 8-methyl-3-oxo-nonanoyl-ACP + acyl carrier protein + CO2  (cytosol)
   Genes: A1Y3_RS15205 and A1Y3_RS15225

88. 8-methyl-3-oxo-nonanoyl-ACPNADP+ oxidoreductase (3OAR8M9), EC 1.1.1.100
   8-methyl-3-oxo-nonanoyl-ACP + H+ + NADPH ⇌ 8-methyl-3-hydroxy-nonanoyl-ACP + NADP+  (cytosol)
   Genes: A1Y3_RS15215 or A1Y3_RS21215

89. 8-methyl-nonanoyl-ACPmalonyl-[acyl-carrier-protein] C-acyltransferase (decarboxylating) (3OAS8M9), EC 2.3.1.41
   8-methyl-nonanoyl-ACP + H+ + Malonyl-[acyl-carrier protein] → 10-methyl-3-oxo-undecanoyl-ACP + acyl carrier protein + CO2  (cytosol)
   Genes: A1Y3_RS15205 and A1Y3_RS15225

90. 10-methyl-3-oxo-undecanoyl-ACPNADP+ oxidoreductase (3OAR10M11), EC 1.1.1.100
   10-methyl-3-oxo-undecanoyl-ACP + H+ + NADPH ⇌ 10-methyl-3-hydroxy-undecanoyl-ACP + NADP+  (cytosol)
   Genes: A1Y3_RS15215 or A1Y3_RS21215

91. beta-ketoacyl-ACP synthase (KAS14), EC 2.3.1.41
   Acetyl-ACP + H+ + Malonyl-[acyl-carrier protein] → acyl carrier protein + Acetoacetyl-ACP + CO2  (cytosol)
   Genes: (A1Y3_RS15205 and A1Y3_RS15225) or A1Y3_RS08550

92. 3-oxoacyl-[acyl-carrier-protein] reductase (n-C4:0) (3OAR40), EC 1.1.1.100
   Acetoacetyl-ACP + H+ + NADPH ⇌ (3R)-3-Hydroxyacyl-[acyl-carrier protein] + NADP+  (cytosol)
   Genes: A1Y3_RS21215 or A1Y3_RS15215

93. 3-hydroxyacyl-[acyl-carrier-protein] dehydratase (n-C4:0) (3HAD40), EC 4.2.1.59
   (3R)-3-Hydroxyacyl-[acyl-carrier protein] → But-2-enoyl-[acyl-carrier protein] + H2O  (cytosol)

94. enoyl-[acyl-carrier-protein] reductase (NADH) (n-C4:0) (EAR40x), EC 1.3.1.9
   But-2-enoyl-[acyl-carrier protein] + H+ + NADH → Butyryl-ACP (n-C4:0ACP) + NAD+  (cytosol)
   Genes: A1Y3_RS13705

95. 12-methyl-trans-tridec-2-enoyl-ACPNAD+ oxidoreductase (A-specific) (EAR12M13x), EC 1.3.1.9
   12-methyl-trans-tridec-2-enoyl-ACP + H+ + NADH → 12-methyl-tridecanoyl-ACP + NAD+  (cytosol)
   Genes: A1Y3_RS13705

96. 14-methyl-trans-pentadec-2-enoyl-ACPNAD+ oxidoreductase (A-specific) (EAR14M15x), EC 1.3.1.9
   14-methyl-trans-pentadec-2-enoyl-ACP + H+ + NADH → 14-methyl-pentadecanoyl-ACP + NAD+  (cytosol)
   Genes: A1Y3_RS13705

97. 4-methyl-trans-pent-2-enoyl-ACPNAD+ oxidoreductase (A-specific) (EAR4M5x), EC 1.3.1.9
   4-methyl-trans-pent-2-enoyl-ACP + H+ + NADH → 4-methyl-pentanoyl-ACP + NAD+  (cytosol)
   Genes: A1Y3_RS13705

98. 6-methyl-trans-hept-2-enoyl-ACPNAD+ oxidoreductase (A-specific) (EAR6M7x), EC 1.3.1.9
   6-methyl-trans-hept-2-enoyl-ACP + H+ + NADH → 6-methyl-heptanoyl-ACP + NAD+  (cytosol)
   Genes: A1Y3_RS13705

99. 8-methyl-trans-non-2-enoyl-ACPNAD+ oxidoreductase (A-specific) (EAR8M9x), EC 1.3.1.9
   8-methyl-trans-non-2-enoyl-ACP + H+ + NADH → 8-methyl-nonanoyl-ACP + NAD+  (cytosol)
   Genes: A1Y3_RS13705

100. 3-hydroxyacyl-CoA dehydratase (3-hydroxyisobutyryl-CoA) (ECOAH12), EC 4.2.1.17
   2-Methylprop-2-enoyl-CoA + H2O → (S)-3-Hydroxyisobutyryl-CoA  (cytosol)
   Genes: A1Y3_RS08465 or A1Y3_RS00095

101. 2-Methylprop-2-enoyl-CoA (2-Methylbut-2-enoyl-CoA) (ECOAH9), EC 4.2.1.17
   2-methylcrotonoyl-CoA(4-) + H2O ⇌ (2S,3S)-3-hydroxy-2-methylbutanoyl-CoA(4-)  (cytosol)
   Genes: A1Y3_RS08465 or A1Y3_RS00095

102. 3-hydroxyacyl-CoA dehydrogenase (2-Methylacetoacetyl-CoA) (HACD9), EC 1.1.1.35
   (2S,3S)-3-hydroxy-2-methylbutanoyl-CoA(4-) + NAD+ ⇌ 2-methylacetoacetyl-CoA(4-) + H+ + NADH  (cytosol)
   Genes: (unknown gene and (A1Y3_RS00095 or A1Y3_RS08465)) or (A1Y3_RS08465 or A1Y3_RS00095)

103. Fatty-Acid- Coenzyme A Ligase (Tetradecanoate) (FACOAL140i), EC 6.2.1.3
   ATP + CoA + tetradecanoate (n-C14:0) → AMP + Diphosphate + Tetradecanoyl-CoA (n-C14:0CoA)  (cytosol)
   Genes: WP_001295492.1 or A1Y3_RS11295

104. C160 Fatty Acid Activation (FACOAL160i), EC 6.2.1.3
   ATP + CoA + Hexadecanoate (n-C16:0) → AMP + Palmitoyl-CoA (n-C16:0CoA) + Diphosphate  (cytosol)
   Genes: WP_001295492.1 or A1Y3_RS11295

105. Fatty-Acid- Coenzyme A Ligase (Hexadecenoate) (FACOAL161)
   ATP + CoA + Hexadecenoate (n-C16:1) ⇌ AMP + Hexadecenoyl-CoA (n-C16:1CoA) + Diphosphate  (cytosol)
   Genes: WP_001295492.1 or A1Y3_RS11295

106. C180 Fatty Acid Activation (FACOAL180i), EC 6.2.1.3
   ATP + CoA + octadecanoate (n-C18:0) → AMP + Diphosphate + Stearoyl-CoA (n-C18:0CoA)  (cytosol)
   Genes: WP_001295492.1 or A1Y3_RS11295

107. C181 Fatty Acid Activation (FACOAL181i), EC 6.2.1.3
   ATP + CoA + octadecenoate (n-C18:1) → AMP + Octadecenoyl-CoA (n-C18:1CoA) + Diphosphate  (cytosol)
   Genes: A1Y3_RS11295 or WP_001295492.1

108. fatty-acid--CoA ligase (ANTEISO15) (FACOALAI15), EC 6.2.1.3
   ATP + CoA + Fatty acid (Anteiso-C15:0) ⇌ fa4coa,Anteiso-C15:0 CoA Anteisopentadecanoyl-CoA + AMP + Diphosphate  (cytosol)
   Genes: WP_001295492.1 or A1Y3_RS11295

109. fatty-acid--CoA ligase (ANTEISO17) (FACOALAI17), EC 6.2.1.3
   ATP + CoA + Fatty acid (Anteiso-C17:0) ⇌ fa12coa,Anteiso-C17:0 CoA Anteisoheptadecanoyl-CoA + AMP + Diphosphate  (cytosol)
   Genes: A1Y3_RS11295 or WP_001295492.1

110. fatty-acid--CoA ligase (ISO14) (FACOALI14), EC 6.2.1.3
   ATP + CoA + Fatty acid (Iso-C14:0) ⇌ AMP + fa1coa,Iso-C14:0 CoA Isotetradecanoyl-CoA + Diphosphate  (cytosol)
   Genes: A1Y3_RS11295 or WP_001295492.1

111. fatty-acid--CoA ligase (ISO15) (FACOALI15), EC 6.2.1.3
   ATP + CoA + Fatty acid (Iso-C15:0) ⇌ AMP + fa3coa,Iso-C15:0 CoA Isopentadecanoyl-CoA + Diphosphate  (cytosol)
   Genes: A1Y3_RS11295 or WP_001295492.1

112. fatty-acid--CoA ligase (ISO16) (FACOALI16), EC 6.2.1.3
   ATP + CoA + Fatty acid (iso-C16:0) ⇌ AMP + fa6coa,Iso-C16:0 CoA Isohexadecanoyl-CoA + Diphosphate  (cytosol)
   Genes: A1Y3_RS11295 or WP_001295492.1

113. fatty-acid--CoA ligase (ISO17) (FACOALI17), EC 6.2.1.3
   ATP + CoA + Fatty acid (Iso-C17:0) ⇌ AMP + fa11coa, Iso-C17:0 CoA Isoheptadecanoyl-CoA + Diphosphate  (cytosol)
   Genes: WP_001295492.1 or A1Y3_RS11295

114. 3-hydroxyacyl-CoA dehydrogenase (acetoacetyl-CoA) (HACD1), EC 1.1.1.35
   Acetoacetyl-CoA + H+ + NADH ⇌ (S)-3-hydroxybutanoyl-CoA(4-) + NAD+  (cytosol)
   Genes: ((A1Y3_RS08465 or A1Y3_RS00095) and unknown gene) or (A1Y3_RS00095 or A1Y3_RS08465)

115. 3-hydroxyacyl-CoA dehydratase (3-hydroxybutanoyl-CoA) (ECOAH1), EC 4.2.1.17
   (S)-3-hydroxybutanoyl-CoA(4-) ⇌ crotonoyl-CoA(4-) + H2O  (cytosol)
   Genes: A1Y3_RS08465 or A1Y3_RS00095

116. 3-hydroxyacyl-CoA dehydrogenase (3-oxohexanoyl-CoA) (HACD2), EC 1.1.1.35
   3-Oxohexanoyl-CoA + H+ + NADH ⇌ (S)-3-Hydroxyhexanoyl-CoA + NAD+  (cytosol)
   Genes: (unknown gene and (A1Y3_RS00095 or A1Y3_RS08465)) or (A1Y3_RS08465 or A1Y3_RS00095)

117. 3-hydroxyacyl-CoA dehydrogenase (3-oxooctanoyl-CoA) (HACD3), EC 1.1.1.35
   3-Oxooctanoyl-CoA + H+ + NADH ⇌ (S)-3-Hydroxyoctanoyl-CoA + NAD+  (cytosol)
   Genes: ((A1Y3_RS00095 or A1Y3_RS08465) and unknown gene) or (A1Y3_RS08465 or A1Y3_RS00095)

118. 3-hydroxyacyl-CoA dehydratase (3-hydroxyoctanoyl-CoA) (ECOAH3), EC 4.2.1.17
   (S)-3-Hydroxyoctanoyl-CoA ⇌ H2O + trans-Oct-2-enoyl-CoA  (cytosol)
   Genes: A1Y3_RS00095 or A1Y3_RS08465

119. 3-hydroxyacyl-CoA dehydrogenase (3-oxodecanoyl-CoA) (HACD4), EC 1.1.1.35
   3-Oxodecanoyl-CoA + H+ + NADH ⇌ (S)-3-Hydroxydecanoyl-CoA + NAD+  (cytosol)
   Genes: ((A1Y3_RS08465 or A1Y3_RS00095) and unknown gene) or (A1Y3_RS08465 or A1Y3_RS00095)

120. 3-hydroxyacyl-CoA dehydratase (3-hydroxydecanoyl-CoA) (ECOAH4), EC 4.2.1.17
   (S)-3-Hydroxydecanoyl-CoA ⇌ trans-Dec-2-enoyl-CoA + H2O  (cytosol)
   Genes: A1Y3_RS08465 or A1Y3_RS00095

121. 3-hydroxyacyl-CoA dehydrogenase (3-oxododecanoyl-CoA) (HACD5), EC 1.1.1.35
   3-Oxododecanoyl-CoA + H+ + NADH ⇌ (S)-3-Hydroxydodecanoyl-CoA + NAD+  (cytosol)
   Genes: ((A1Y3_RS00095 or A1Y3_RS08465) and unknown gene) or (A1Y3_RS08465 or A1Y3_RS00095)

122. 3-hydroxyacyl-CoA dehydratase (3-hydroxydodecanoyl-CoA) (ECOAH5), EC 4.2.1.17
   (S)-3-Hydroxydodecanoyl-CoA ⇌ trans-Dodec-2-enoyl-CoA + H2O  (cytosol)
   Genes: A1Y3_RS00095 or A1Y3_RS08465

123. 3-hydroxyacyl-CoA dehydrogenase (3-oxotetradecanoyl-CoA) (HACD6), EC 1.1.1.35
   3-Oxotetradecanoyl-CoA + H+ + NADH ⇌ (S)-3-Hydroxytetradecanoyl-CoA + NAD+  (cytosol)
   Genes: (unknown gene and (A1Y3_RS08465 or A1Y3_RS00095)) or (A1Y3_RS08465 or A1Y3_RS00095)

124. 3-hydroxyacyl-CoA dehydratase (3-hydroxytetradecanoyl-CoA) (ECOAH6), EC 4.2.1.17
   (S)-3-Hydroxytetradecanoyl-CoA ⇌ H2O + trans-Tetradec-2-enoyl-CoA  (cytosol)
   Genes: A1Y3_RS00095 or A1Y3_RS08465

125. 3-hydroxyacyl-CoA dehydrogenase (3-oxohexadecanoyl-CoA) (HACD7), EC 1.1.1.35
   3-oxopalmitoyl-CoA(4-) + H+ + NADH ⇌ (S)-3-Hydroxyhexadecanoyl-CoA + NAD+  (cytosol)
   Genes: ((A1Y3_RS08465 or A1Y3_RS00095) and unknown gene) or (A1Y3_RS08465 or A1Y3_RS00095)

126. 3-hydroxyacyl-CoA dehydratase (3-hydroxyhexadecanoyl-CoA) (ECOAH7), EC 4.2.1.17
   (S)-3-Hydroxyhexadecanoyl-CoA ⇌ H2O + trans-Hexadec-2-enoyl-CoA  (cytosol)
   Genes: A1Y3_RS08465 or A1Y3_RS00095

127. 3-hydroxyadipyl-CoA dehydrogenase (NADH) (HADPCOADH3), EC 1.1.1.35
   (3S)-3-Hydroxyadipyl-CoA + NAD+ → H+ + NADH + 3-Oxoadipyl-CoA  (cytosol)
   Genes: ((A1Y3_RS08465 or A1Y3_RS00095) and unknown gene) or (A1Y3_RS00095 or A1Y3_RS08465)

128. Palmitoyl Coenzyme A Hydrolase (RE0578C)
   docosanoylcoa + H2O ⇌ CoA + Behenic acid + H+  (cytosol)
   Genes: WP_000419039.1 or WP_000425460.1 or A1Y3_RS19230 or A1Y3_RS09390

129. Palmitoyl Coenzyme A Hydrolase (RE0579C), EC 3.1.2.2
   H2O + tetracosanoyl-CoA (n-C24:0CoA) ⇌ CoA + H+ + lignocerate  (cytosol)
   Genes: WP_000419039.1 or WP_000425460.1 or A1Y3_RS19230 or A1Y3_RS09390

130. RE3237 (RE3237C)
   H2O + nervonyl coenzyme A ⇌ CoA + H+ + nervonate  (cytosol)
   Genes: A1Y3_RS09390 or A1Y3_RS19230 or WP_000425460.1 or WP_000419039.1

131. RE3238 (RE3238C)
   11-cis-eicosenoyl-CoA + H2O ⇌ Eicosenoic acid + CoA + H+  (cytosol)
   Genes: WP_000425460.1 or A1Y3_RS19230 or WP_000419039.1 or A1Y3_RS09390

132. RE3239 (RE3239C)
   cis-13-docosenoyl-CoA + H2O ⇌ CoA + docosenoic acid (C22:1) + H+  (cytosol)
   Genes: WP_000419039.1 or A1Y3_RS19230 or WP_000425460.1 or A1Y3_RS09390

Genes: A1Y3_RS15215, A1Y3_RS21215, A1Y3_RS15205, A1Y3_RS15225, A1Y3_RS08550, A1Y3_RS13705, A1Y3_RS08465, A1Y3_RS00095, WP_001295492.1, A1Y3_RS11295, WP_000419039.1, WP_000425460.1, A1Y3_RS19230, A1Y3_RS09390